SGB_006 (petemeng/metagenomics-best-practices), a genome-scale metabolic model of an organism or community that the file does not name: subsystems with one or two reactions (part 3 of 4)

- O2 + Pyridoxol -> H2O2 + Pyridoxal in the cytosol. Pyridoxine:oxygen oxidoreductase (deaminating) (EC 1.4.3.5), encoded by SGB_006__k141_28566_3 or SGB_006__k141_56114_2.
Subsystem: vitamin B6 degradation

- Chorismate -> Prephenate in the cytosol. Chorismate pyruvatemutase (EC 5.4.99.5), encoded by SGB_006__k141_15128_3 or SGB_006__k141_211_6 or SGB_006__k141_47997_12.
- Oxaloacetate + Pretyrosine <-> L-Aspartate + Prephenate in the cytosol. L-arogenate:2-oxoglutarate aminotransferase (EC 2.6.1.1, 2.6.1.57, 2.6.1.27), encoded by SGB_006__k141_36432_2 or SGB_006__k141_54292_2.
Subsystem: L-tyrosine biosynthesis II

- Chorismate -> Prephenate in the cytosol. Chorismate pyruvatemutase (EC 5.4.99.5), encoded by SGB_006__k141_15128_3 or SGB_006__k141_211_6 or SGB_006__k141_47997_12.
- Oxaloacetate + Pretyrosine <-> L-Aspartate + Prephenate in the cytosol. L-arogenate:2-oxoglutarate aminotransferase (EC 2.6.1.1, 2.6.1.57, 2.6.1.27), encoded by SGB_006__k141_36432_2 or SGB_006__k141_54292_2.
Subsystem: L-tyrosine biosynthesis III

- Chorismate -> Prephenate in the cytosol. Chorismate pyruvatemutase (EC 5.4.99.5), encoded by SGB_006__k141_15128_3 or SGB_006__k141_211_6 or SGB_006__k141_47997_12.
Subsystem: bacilysin biosynthesis

- L-Glutamine + Chorismate <-> L-Glutamate + ADC in the cytosol. chorismate:L-glutamine aminotransferase (EC 2.6.1.85), encoded by SGB_006__k141_17_2 or SGB_006__k141_6394_5.
- ADC -> H+ + Pyruvate + ABEE in the cytosol. 4-amino-4-deoxychorismate pyruvate-lyase (EC 4.1.3.38), encoded by SGB_006__k141_11894_5 or SGB_006__k141_11894_6 or SGB_006__k141_41346_4.
Subsystem: 4-aminobenzoate biosynthesis

- L-Glutamine + Chorismate <-> L-Glutamate + ADC in the cytosol. chorismate:L-glutamine aminotransferase (EC 2.6.1.85), encoded by SGB_006__k141_17_2 or SGB_006__k141_6394_5.
Subsystem: chloramphenicol biosynthesis

- Chorismate <-> Isochorismate in the cytosol. Chorismate hydroxymutase (EC 5.4.4.2), encoded by SGB_006__k141_211_6.
Subsystem: 2,3-dihydroxybenzoate biosynthesis

- Chorismate <-> Isochorismate in the cytosol. Chorismate hydroxymutase (EC 5.4.4.2), encoded by SGB_006__k141_211_6.
Subsystem: salicylate biosynthesis I

- NAD + Prephenate -> CO2 + NADH + p-hydroxyphenylpyruvate in the cytosol. Prephenate:NAD+ oxidoreductase(decarboxylating) (EC 1.3.1.12), encoded by SGB_006__k141_14926_3 or SGB_006__k141_15128_3 or SGB_006__k141_47997_11 or SGB_006__k141_47997_12 or SGB_006__k141_55916_5.
Subsystem: 3-dimethylallyl-4-hydroxybenzoate biosynthesis

- H2O + (R)-S-Lactoylglutathione -> H+ + GSH + D-Lactate in the cytosol. (R)-S-Lactoylglutathione hydrolase (EC 3.1.2.6), encoded by SGB_006__k141_16603_2 or SGB_006__k141_56761_6 or SGB_006__k141_8422_5.
- H2O + S-(2-Hydroxyacyl)glutathione -> GSH + 2-Hydroxy carboxylate in the cytosol. S-(2-Hydroxyacyl)glutathione hydrolase (EC 3.1.2.6), encoded by SGB_006__k141_16603_2 or SGB_006__k141_56761_6 or SGB_006__k141_8422_5.
Subsystem: methylglyoxal degradation I

- H+ + FAD + GLCN -> FADH2 + 2-Dehydro-D-gluconate in the cytosol. D-Gluconate:(acceptor) 2-oxidoreductase (EC 1.1.99.3), encoded by SGB_006__k141_41510_1.
Subsystem: glucose degradation (oxidative)

- H+ + FAD + GLCN -> FADH2 + 2-Dehydro-D-gluconate in the cytosol. D-Gluconate:(acceptor) 2-oxidoreductase (EC 1.1.99.3), encoded by SGB_006__k141_41510_1.
Subsystem: L-ascorbate biosynthesis VI (engineered pathway)

- D-mannose-6-phosphate <-> D-Mannose1-phosphate in the cytosol. D-Mannose 6-phosphate 1,6-phosphomutase (EC 5.4.2.8), encoded by SGB_006__k141_12393_5.
Subsystem: beta-(1,4)-mannan degradation

- D-mannose-6-phosphate <-> D-Mannose1-phosphate in the cytosol. D-Mannose 6-phosphate 1,6-phosphomutase (EC 5.4.2.8), encoded by SGB_006__k141_12393_5.
Subsystem: beta-1,4-D-mannosyl-N-acetyl-D-glucosamine degradation

- H2O + Phosphoenolpyruvate + D-Erythrose4-phosphate -> Phosphate + DAHP in the cytosol. Phosphoenolpyruvate:D-erythrose-4-phosphate C-(1-carboxyvinyl)transferase (phosphate hydrolysing, 2-carboxy-2-oxoethyl-forming) (EC 2.5.1.54), encoded by SGB_006__k141_14926_3 or SGB_006__k141_47997_11 or SGB_006__k141_55916_5.
- DAHP -> Phosphate + 5-Dehydroquinate in the cytosol. 2-Dehydro-3-deoxy-D-arabino-heptonate 7-phosphate phosphate-lyase (cyclyzing) (EC 4.2.3.4), encoded by SGB_006__k141_21734_2.
Subsystem: 3-dehydroquinate biosynthesis I

- ATP + H2CO3 + Propionyl-CoA -> Phosphate + H+ + ADP + D-methylmalonyl-CoA in the cytosol. Propanoyl-CoA:carbon-dioxide ligase (ADP-forming) (EC 6.4.1.3), encoded by SGB_006__k141_31163_2 and SGB_006__k141_31163_4.
- 4 H+ + ATP + H2CO3 + Butyryl-CoA -> Phosphate + ADP + Ethylmalonyl-CoA in the cytosol. butanoyl-CoA:carbon-dioxide ligase (ADP-forming) (EC 6.4.1.3), encoded by SGB_006__k141_31163_2 and SGB_006__k141_31163_4.
Subsystem: propanoyl CoA degradation I

- H2O + N-Acetyl-D-glucosamine 6-phosphate -> Acetate + D-Glucosamine phosphate in the cytosol. N-Acetyl-D-glucosamine-6-phosphate amidohydrolase (EC 3.5.1.25), encoded by SGB_006__k141_23748_2.
- H2O + N-Acetyl-D-galactosamine 6-phosphate <-> Acetate + D-Galactosamine 6-phosphate in the cytosol. N-Acetyl-D-galactosamine 6-phosphate amidohydrolase (EC 3.5.1.25), encoded by SGB_006__k141_23748_2.
Subsystem: N-acetylglucosamine degradation I

- ATP + CoA + Ferulate -> PPi + H+ + AMP + Feruloyl-CoA in the cytosol. Ferulate:CoA ligase (AMP-forming) (EC 6.2.1.34), encoded by SGB_006__k141_14574_10 or SGB_006__k141_30010_7 or SGB_006__k141_46508_5.
Subsystem: ferulate degradation

- L-Fuculose1-phosphate <-> Glycerone-phosphate + L-Lactaldehyde in the cytosol. L-Fuculose-1-phosphate lactaldehyde-lyase (EC 4.1.2.17), encoded by SGB_006__k141_43377_1 or SGB_006__k141_43756_3.
Subsystem: fucose degradation

- 2-Oxoglutarate + 5-Aminopentanoate <-> L-Glutamate + 5-Oxopentanoate in the cytosol. 5-Aminopentanoate:2-oxoglutarate aminotransferase (EC 2.6.1.48), encoded by SGB_006__k141_51295_2.
- H2O + NAD + 5-Oxopentanoate <-> 2 H+ + NADH + Glutarate in the cytosol. glutarate-semialdehyde:NAD+ oxidoreductase (EC 1.2.1.20), encoded by SGB_006__k141_14579_1 or SGB_006__k141_18712_1 or SGB_006__k141_18916_3 or SGB_006__k141_23504_1 or SGB_006__k141_37182_3 or SGB_006__k141_39141_5 or SGB_006__k141_42288_2 or SGB_006__k141_51712_1 or SGB_006__k141_51712_3.
Subsystem: L-lysine degradation IV

- H+ + NADH + Propanal <-> NAD + Optal in the cytosol. Propane-1,3-diol:NAD+ 1-oxidoreductase (EC 1.1.1.1), encoded by SGB_006__k141_11288_1 or SGB_006__k141_39141_3 or SGB_006__k141_8422_6.
- NAD + 1,3-Propanediol <-> H+ + NADH + 3-Hydroxypropanal in the cytosol. propane-1,3-diol:NAD+ 1-oxidoreductase (EC 1.1.1.202), encoded by SGB_006__k141_39141_3.
Subsystem: glycerol degradation III

- NADP + Shikimate <-> H+ + NADPH + 3-Dehydroshikimate in the cytosol. Shikimate:NADP+ 3-oxidoreductase (EC 1.1.1.25), encoded by SGB_006__k141_14768_8.
- 5-Dehydroquinate -> H2O + 3-Dehydroshikimate in the cytosol. 3-Dehydroquinate hydro-lyase (EC 4.2.1.10), no gene assigned.
Subsystem: quinate degradation II

- D-Malate <-> H2O + Maleate in the cytosol. (R)-Malate hydro-lyase (EC 4.2.1.31), encoded by SGB_006__k141_17181_2.
Subsystem: gentisate degradation II

- D-Xylonate -> H2O + 2-Dehydro-3-deoxy-D-xylonate in the cytosol. D-Xylonate hydro-lyase (EC 4.2.1.82), encoded by SGB_006__k141_46471_1.
Subsystem: D-xylose degradation VI

- L-Arabinonate -> H2O + 2-Dehydro-3-deoxy-L-pentonate in the cytosol. L-Arabinonate hydro-lyase (EC 4.2.1.25), encoded by SGB_006__k141_46471_1.
Subsystem: L-arabinose degradation V

- H2O + NAD + alpha-Tolualdehyde <-> H+ + NADH + PACT in the cytosol. Phenylacetaldehyde:NAD+ oxidoreductase (EC 1.2.1.39), encoded by SGB_006__k141_14579_1 or SGB_006__k141_18916_3 or SGB_006__k141_37182_3 or SGB_006__k141_39141_5 or SGB_006__k141_42288_2 or SGB_006__k141_51712_1 or SGB_006__k141_51712_3.
Subsystem: phenylethylamine degradation I

- H2O + NAD + alpha-Tolualdehyde <-> H+ + NADH + PACT in the cytosol. Phenylacetaldehyde:NAD+ oxidoreductase (EC 1.2.1.39), encoded by SGB_006__k141_14579_1 or SGB_006__k141_18916_3 or SGB_006__k141_37182_3 or SGB_006__k141_39141_5 or SGB_006__k141_42288_2 or SGB_006__k141_51712_1 or SGB_006__k141_51712_3.
Subsystem: phenylethylamine degradation II

- H2O + NAD + alpha-Tolualdehyde <-> H+ + NADH + PACT in the cytosol. Phenylacetaldehyde:NAD+ oxidoreductase (EC 1.2.1.39), encoded by SGB_006__k141_14579_1 or SGB_006__k141_18916_3 or SGB_006__k141_37182_3 or SGB_006__k141_39141_5 or SGB_006__k141_42288_2 or SGB_006__k141_51712_1 or SGB_006__k141_51712_3.
Subsystem: styrene degradation

- H2O + NAD + alpha-Tolualdehyde <-> H+ + NADH + PACT in the cytosol. Phenylacetaldehyde:NAD+ oxidoreductase (EC 1.2.1.39), encoded by SGB_006__k141_14579_1 or SGB_006__k141_18916_3 or SGB_006__k141_37182_3 or SGB_006__k141_39141_5 or SGB_006__k141_42288_2 or SGB_006__k141_51712_1 or SGB_006__k141_51712_3.
Subsystem: phenylethanol degradation

- H2O + NAD + 4-Hydroxyphenylacetaldehyde <-> 2 H+ + NADH + 4-Hydroxyphenylacetate in the cytosol. 4-Hydroxyphenylacetaldehyde:NAD+ oxidoreductase (EC 1.2.1.5), encoded by SGB_006__k141_51712_1.
Subsystem: TYR-DEG-4HPAC

- H2O + NAD + 2-Hydroxymuconic semialdehyde <-> 2 H+ + NADH + 2-Hydroxymuconate in the cytosol. 2-Hydroxymuconate semialdehyde:NAD+ 6-oxidoreductase (EC 1.2.1.85), encoded by SGB_006__k141_14579_1 or SGB_006__k141_37182_3 or SGB_006__k141_39141_5 or SGB_006__k141_42288_2 or SGB_006__k141_51712_1 or SGB_006__k141_51712_3.
Subsystem: catechol degradation to 2-hydroxypentadienoate II

- H2O + NAD + 2-Hydroxymuconic semialdehyde <-> 2 H+ + NADH + 2-Hydroxymuconate in the cytosol. 2-Hydroxymuconate semialdehyde:NAD+ 6-oxidoreductase (EC 1.2.1.85), encoded by SGB_006__k141_14579_1 or SGB_006__k141_37182_3 or SGB_006__k141_39141_5 or SGB_006__k141_42288_2 or SGB_006__k141_51712_1 or SGB_006__k141_51712_3.
Subsystem: protocatechuate degradation III (para-cleavage pathway)

- H2O + NAD + 2-Hydroxymuconic semialdehyde <-> 2 H+ + NADH + 2-Hydroxymuconate in the cytosol. 2-Hydroxymuconate semialdehyde:NAD+ 6-oxidoreductase (EC 1.2.1.85), encoded by SGB_006__k141_14579_1 or SGB_006__k141_37182_3 or SGB_006__k141_39141_5 or SGB_006__k141_42288_2 or SGB_006__k141_51712_1 or SGB_006__k141_51712_3.
Subsystem: 4-amino-3-hydroxybenzoate degradation

- H2O + NAD + 2-Hydroxymuconic semialdehyde <-> 2 H+ + NADH + 2-Hydroxymuconate in the cytosol. 2-Hydroxymuconate semialdehyde:NAD+ 6-oxidoreductase (EC 1.2.1.85), encoded by SGB_006__k141_14579_1 or SGB_006__k141_37182_3 or SGB_006__k141_39141_5 or SGB_006__k141_42288_2 or SGB_006__k141_51712_1 or SGB_006__k141_51712_3.
Subsystem: 2,3-dihydroxybenzoate degradation

- dTDP-4-oxo-6-deoxy-D-glucose <-> dTDP-4-oxo-L-rhamnose in the cytosol. dTDP-4-dehydro-6-deoxy-D-glucose 3,5-epimerase (EC 5.1.3.13), encoded by SGB_006__k141_37287_2.
Subsystem: dTDP-4-O-demethyl-beta-L-noviose biosynthesis

- dTDP-4-oxo-6-deoxy-D-glucose <-> dTDP-4-oxo-L-rhamnose in the cytosol. dTDP-4-dehydro-6-deoxy-D-glucose 3,5-epimerase (EC 5.1.3.13), encoded by SGB_006__k141_37287_2.
Subsystem: dTDP-L-daunosamine biosynthesis

- dTDP-4-oxo-6-deoxy-D-glucose <-> dTDP-4-oxo-L-rhamnose in the cytosol. dTDP-4-dehydro-6-deoxy-D-glucose 3,5-epimerase (EC 5.1.3.13), encoded by SGB_006__k141_37287_2.
Subsystem: dTDP-sibirosamine biosynthesis

- S-Adenosylmethioninamine + Spermidine <-> H+ + 5-Methylthioadenosine + Spermine in the cytosol. S-adenosylmethioninamine:spermidine 3-aminopropyltransferase (EC 2.5.1.16), no gene assigned.
Subsystem: spermine biosynthesis

- H+ + FAD + Sorbitol -> FADH2 + L-Sorbose in the cytosol. D-Sorbitol:(acceptor) 1-oxidoreductase (EC 1.1.99.21), encoded by SGB_006__k141_40909_3 or SGB_006__k141_41510_1.
Subsystem: L-ascorbate biosynthesis III

- H+ + FAD + Sorbitol -> FADH2 + L-Sorbose in the cytosol. D-Sorbitol:(acceptor) 1-oxidoreductase (EC 1.1.99.21), encoded by SGB_006__k141_40909_3 or SGB_006__k141_41510_1.
Subsystem: 2-keto-L-gulonate biosynthesis

- H2O + NAD + Salicylaldehyde <-> 2 H+ + NADH + SALC in the cytosol. salicylaldehyde:NAD+ oxidoreductase (EC 1.2.1.65), encoded by SGB_006__k141_37182_3 or SGB_006__k141_42288_2.
Subsystem: naphthalene degradation (aerobic)

- H2O + NAD + Salicylaldehyde <-> 2 H+ + NADH + SALC in the cytosol. salicylaldehyde:NAD+ oxidoreductase (EC 1.2.1.65), encoded by SGB_006__k141_37182_3 or SGB_006__k141_42288_2.
Subsystem: carbaryl degradation

- 5-Dehydroquinate -> H2O + 3-Dehydroshikimate in the cytosol. 3-Dehydroquinate hydro-lyase (EC 4.2.1.10), no gene assigned.
Subsystem: gallate biosynthesis

- 5-Dehydroquinate -> H2O + 3-Dehydroshikimate in the cytosol. 3-Dehydroquinate hydro-lyase (EC 4.2.1.10), no gene assigned.
Subsystem: quinate degradation I

- H2O + NAD + 4-Guanidinobutanal <-> 2 H+ + NADH + 4-Guanidinobutanoate in the cytosol. 4-Guanidinobutanal:NAD+ 1-oxidoreductase (EC 1.2.1.54), encoded by SGB_006__k141_14579_1 or SGB_006__k141_37182_3 or SGB_006__k141_39141_5 or SGB_006__k141_42288_2 or SGB_006__k141_51712_1 or SGB_006__k141_51712_3.
Subsystem: L-arginine degradation VIII (arginine oxidase pathway)

- H2O + NAD + 4-Guanidinobutanal <-> 2 H+ + NADH + 4-Guanidinobutanoate in the cytosol. 4-Guanidinobutanal:NAD+ 1-oxidoreductase (EC 1.2.1.54), encoded by SGB_006__k141_14579_1 or SGB_006__k141_37182_3 or SGB_006__k141_39141_5 or SGB_006__k141_42288_2 or SGB_006__k141_51712_1 or SGB_006__k141_51712_3.
Subsystem: L-arginine degradation IX (arginine:pyruvate transaminase pathway)

- CO2 + ATP + 7-8-Diaminononanoate -> Phosphate + 3 H+ + ADP + Dethiobiotin in the cytosol. 7,8-Diaminononanoate:carbon-dioxide cyclo-ligase (EC 6.3.3.3), encoded by SGB_006__k141_14087_2.
- 2 S-Adenosyl-L-methionine + Dethiobiotin + 2 Reducedferredoxin + S -> 2 L-Methionine + BIOT + 2 5'-Deoxyadenosine + 2 Oxidizedferredoxin in the cytosol. Dethiobiotin:sulfur sulfurtransferase (EC 2.8.1.6), encoded by SGB_006__k141_41137_3.
Subsystem: biotin biosynthesis from 8-amino-7-oxononanoate II

- CO2 + ATP + 7-8-Diaminononanoate -> Phosphate + 3 H+ + ADP + Dethiobiotin in the cytosol. 7,8-Diaminononanoate:carbon-dioxide cyclo-ligase (EC 6.3.3.3), encoded by SGB_006__k141_14087_2.
- 2 S-Adenosyl-L-methionine + Dethiobiotin + 2 Reducedferredoxin + S -> 2 L-Methionine + BIOT + 2 5'-Deoxyadenosine + 2 Oxidizedferredoxin in the cytosol. Dethiobiotin:sulfur sulfurtransferase (EC 2.8.1.6), encoded by SGB_006__k141_41137_3.
Subsystem: biotin biosynthesis from 8-amino-7-oxononanoate III

- H+ + L-Alanine + Pimeloyl-CoA -> CO2 + CoA + 8-Amino-7-oxononanoate in the cytosol. 6-Carboxyhexanoyl-CoA:L-alanine C-carboxyhexanoyltransferase (decarboxylating) (EC 2.3.1.47), encoded by SGB_006__k141_25822_2 or SGB_006__k141_41137_2.
Subsystem: 8-amino-7-oxononanoate biosynthesis III

- H+ + L-Alanine + Pimeloyl-CoA -> CO2 + CoA + 8-Amino-7-oxononanoate in the cytosol. 6-Carboxyhexanoyl-CoA:L-alanine C-carboxyhexanoyltransferase (decarboxylating) (EC 2.3.1.47), encoded by SGB_006__k141_25822_2 or SGB_006__k141_41137_2.
Subsystem: 8-amino-7-oxononanoate biosynthesis II

- H2O + Lactose-6-phosphate -> beta-D-Glucose + 6-Phospho-D-galactose in the cytosol. Lactose 6-phosphate 6-phosphogalactohydrolase (EC 3.2.1.85), encoded by SGB_006__k141_2085_12.
- H2O + Lactose-6-phosphate -> D-Glucose + 6-Phospho-D-galactose in the cytosol. 6-phospho-beta-galactosidase (EC 3.2.1.85), encoded by SGB_006__k141_2085_12.
Subsystem: lactose and galactose degradation I

- L-Glutamate5-semialdehyde -> H2O + H+ + 1-Pyrroline-5-carboxylate in the cytosol. L-glutamate 5-semialdehyde dehydratase (spontaneous), no gene assigned.
- H2O + 2-amino-2-deoxyisochorismic acid -> H+ + Pyruvate + trans-2,3-dihydro-3-hydroxyanthranilic acid in the cytosol. phenazine-1-carboxylic acid synthesis, step 2 (EC 1.1.1.399), encoded by SGB_006__k141_9745_2.
Subsystem: indolmycin biosynthesis

- Maleylpyruvate <-> 3-Fumarylpyruvate in the cytosol. 3-Maleylpyruvate cis-trans-isomerase (EC 5.2.1.2), encoded by SGB_006__k141_57097_10.
Subsystem: gentisate degradation I

- Maleylpyruvate <-> 3-Fumarylpyruvate in the cytosol. 3-Maleylpyruvate cis-trans-isomerase (EC 5.2.1.2), encoded by SGB_006__k141_57097_10.
Subsystem: 5-nitroanthranilate degradation

- H2O + NAD + 2-Aminomuconate semialdehyde <-> 3 H+ + NADH + o-Aminomuconate in the cytosol. 2-Aminomuconate semialdehyde:NAD+ 6-oxidoreductase (EC 1.2.1.32), encoded by SGB_006__k141_37182_3 or SGB_006__k141_39141_5.
- H2O + NAD + 2-Hydroxy-5-methyl-cis,cis-muconic semialdehyde <-> 2 H+ + NADH + 2-Hydroxy-5-methyl-cis,cis-muconate in the cytosol. 2-hydroxy-5-methyl-cis,cis-muconic semialdehyde:NAD+ 6-oxidoreductase (EC 1.2.1.32), encoded by SGB_006__k141_37182_3 or SGB_006__k141_39141_5.
Subsystem: 4-nitrotoluene degradation II

- H2O + NAD + 2-Aminomuconate semialdehyde <-> 3 H+ + NADH + o-Aminomuconate in the cytosol. 2-Aminomuconate semialdehyde:NAD+ 6-oxidoreductase (EC 1.2.1.32), encoded by SGB_006__k141_37182_3 or SGB_006__k141_39141_5.
- H2O + NAD + 2-Hydroxy-5-methyl-cis,cis-muconic semialdehyde <-> 2 H+ + NADH + 2-Hydroxy-5-methyl-cis,cis-muconate in the cytosol. 2-hydroxy-5-methyl-cis,cis-muconic semialdehyde:NAD+ 6-oxidoreductase (EC 1.2.1.32), encoded by SGB_006__k141_37182_3 or SGB_006__k141_39141_5.
Subsystem: 4-chloronitrobenzene degradation

- H2O + NAD + 2-Aminomuconate semialdehyde <-> 3 H+ + NADH + o-Aminomuconate in the cytosol. 2-Aminomuconate semialdehyde:NAD+ 6-oxidoreductase (EC 1.2.1.32), encoded by SGB_006__k141_37182_3 or SGB_006__k141_39141_5.
- H2O + NAD + 2-Hydroxy-5-methyl-cis,cis-muconic semialdehyde <-> 2 H+ + NADH + 2-Hydroxy-5-methyl-cis,cis-muconate in the cytosol. 2-hydroxy-5-methyl-cis,cis-muconic semialdehyde:NAD+ 6-oxidoreductase (EC 1.2.1.32), encoded by SGB_006__k141_37182_3 or SGB_006__k141_39141_5.
Subsystem: 2-amino-3-carboxymuconate semialdehyde degradation to 2-hydroxypentadienoate

- H2O + NAD + 2-Aminomuconate semialdehyde <-> 3 H+ + NADH + o-Aminomuconate in the cytosol. 2-Aminomuconate semialdehyde:NAD+ 6-oxidoreductase (EC 1.2.1.32), encoded by SGB_006__k141_37182_3 or SGB_006__k141_39141_5.
- H2O + NAD + 2-Hydroxy-5-methyl-cis,cis-muconic semialdehyde <-> 2 H+ + NADH + 2-Hydroxy-5-methyl-cis,cis-muconate in the cytosol. 2-hydroxy-5-methyl-cis,cis-muconic semialdehyde:NAD+ 6-oxidoreductase (EC 1.2.1.32), encoded by SGB_006__k141_37182_3 or SGB_006__k141_39141_5.
Subsystem: 2-aminophenol degradation

- CMP-KDO + Lipid IV(A) -> H+ + CMP + KDO-lipid IV(A) in the cytosol. CMP-3-deoxy-D-manno-oct-2-ulosonate:lipid IVA 3-deoxy-D-manno-oct-2-ulosonate transferase (EC 2.4.99.12), encoded by SGB_006__k141_25822_4.
- CMP-KDO + KDO-lipid IV(A) -> H+ + CMP + kdo2-lipid iva in the cytosol. CMP-3-deoxy-D-manno-oct-2-ulosonate:(KDO)-lipid IVA 3-deoxy-D-manno-oct-2-ulosonate transferase (EC 2.4.99.13), encoded by SGB_006__k141_25822_4.
Subsystem: Kdo transfer to lipid IVA I

- CMP-KDO + Lipid IV(A) -> H+ + CMP + KDO-lipid IV(A) in the cytosol. CMP-3-deoxy-D-manno-oct-2-ulosonate:lipid IVA 3-deoxy-D-manno-oct-2-ulosonate transferase (EC 2.4.99.12), encoded by SGB_006__k141_25822_4.
Subsystem: Kdo transfer to lipid IVA II

- CMP-KDO + Lipid IV(A) -> H+ + CMP + KDO-lipid IV(A) in the cytosol. CMP-3-deoxy-D-manno-oct-2-ulosonate:lipid IVA 3-deoxy-D-manno-oct-2-ulosonate transferase (EC 2.4.99.12), encoded by SGB_006__k141_25822_4.
- CMP-KDO + KDO-lipid IV(A) -> H+ + CMP + kdo2-lipid iva in the cytosol. CMP-3-deoxy-D-manno-oct-2-ulosonate:(KDO)-lipid IVA 3-deoxy-D-manno-oct-2-ulosonate transferase (EC 2.4.99.13), encoded by SGB_006__k141_25822_4.
Subsystem: Kdo transfer to lipid IVA (P. putida)

- CMP-KDO + Lipid IV(A) -> H+ + CMP + KDO-lipid IV(A) in the cytosol. CMP-3-deoxy-D-manno-oct-2-ulosonate:lipid IVA 3-deoxy-D-manno-oct-2-ulosonate transferase (EC 2.4.99.12), encoded by SGB_006__k141_25822_4.
- CMP-KDO + KDO-lipid IV(A) -> H+ + CMP + kdo2-lipid iva in the cytosol. CMP-3-deoxy-D-manno-oct-2-ulosonate:(KDO)-lipid IVA 3-deoxy-D-manno-oct-2-ulosonate transferase (EC 2.4.99.13), encoded by SGB_006__k141_25822_4.
Subsystem: Kdo transfer to lipid IVA (P. gingivalis)

- CMP-KDO + Lipid IV(A) -> H+ + CMP + KDO-lipid IV(A) in the cytosol. CMP-3-deoxy-D-manno-oct-2-ulosonate:lipid IVA 3-deoxy-D-manno-oct-2-ulosonate transferase (EC 2.4.99.12), encoded by SGB_006__k141_25822_4.
- CMP-KDO + KDO-lipid IV(A) -> H+ + CMP + kdo2-lipid iva in the cytosol. CMP-3-deoxy-D-manno-oct-2-ulosonate:(KDO)-lipid IVA 3-deoxy-D-manno-oct-2-ulosonate transferase (EC 2.4.99.13), encoded by SGB_006__k141_25822_4.
Subsystem: Kdo transfer to lipid IVA (generic)

- CMP-KDO + Lipid IV(A) -> H+ + CMP + KDO-lipid IV(A) in the cytosol. CMP-3-deoxy-D-manno-oct-2-ulosonate:lipid IVA 3-deoxy-D-manno-oct-2-ulosonate transferase (EC 2.4.99.12), encoded by SGB_006__k141_25822_4.
Subsystem: Kdo transfer to lipid IVA (Vibrio cholerae serogroup O1 El Tor)

- CMP-KDO + Lipid IV(A) -> H+ + CMP + KDO-lipid IV(A) in the cytosol. CMP-3-deoxy-D-manno-oct-2-ulosonate:lipid IVA 3-deoxy-D-manno-oct-2-ulosonate transferase (EC 2.4.99.12), encoded by SGB_006__k141_25822_4.
- CMP-KDO + KDO-lipid IV(A) -> H+ + CMP + kdo2-lipid iva in the cytosol. CMP-3-deoxy-D-manno-oct-2-ulosonate:(KDO)-lipid IVA 3-deoxy-D-manno-oct-2-ulosonate transferase (EC 2.4.99.13), encoded by SGB_006__k141_25822_4.
Subsystem: Kdo transfer to lipid IVA (Brucella)

- CMP-KDO + Lipid IV(A) -> H+ + CMP + KDO-lipid IV(A) in the cytosol. CMP-3-deoxy-D-manno-oct-2-ulosonate:lipid IVA 3-deoxy-D-manno-oct-2-ulosonate transferase (EC 2.4.99.12), encoded by SGB_006__k141_25822_4.
- CMP-KDO + KDO-lipid IV(A) -> H+ + CMP + kdo2-lipid iva in the cytosol. CMP-3-deoxy-D-manno-oct-2-ulosonate:(KDO)-lipid IVA 3-deoxy-D-manno-oct-2-ulosonate transferase (EC 2.4.99.13), encoded by SGB_006__k141_25822_4.
Subsystem: Kdo transfer to lipid IVA (H. pylori)

- H2O + 3-Ketolactose -> beta-D-Glucose + 3-Keto-beta-D-galactose in the cytosol. 3-Ketolactose galactohydrolase (EC 3.2.1.23), encoded by SGB_006__k141_2085_12 or SGB_006__k141_50846_3.
Subsystem: lactose degradation II

- 2 H+ + NADH + 4-Hydroxy-L-glutamate <-> H2O + NAD + L-4-Hydroxyglutamatesemialdehyde in the cytosol. L-erythro-4-Hydroxyglutamate:NAD+ oxidoreductase (EC 1.2.1.88), encoded by SGB_006__k141_18916_3 or SGB_006__k141_37182_3 or SGB_006__k141_39141_5.
- L-Proline + Ubiquinone-8 -> H+ + 1-Pyrroline-5-carboxylate + Ubiquinol-8 in the cytosol. proline oxidase (EC 1.5.5.2), encoded by SGB_006__k141_18916_3 or SGB_006__k141_28838_6.
Subsystem: (5R)-carbapenem carboxylate biosynthesis

- H2O + NADP + 6-Oxohexanoate <-> 2 H+ + NADPH + Adipate in the cytosol. 6-Oxohexanoate:NADP oxidoreductase (EC 1.2.1.4), encoded by SGB_006__k141_37182_3 or SGB_006__k141_39141_5 or SGB_006__k141_42288_2.
Subsystem: cyclohexanol degradation

- H2O + NADP + 6-Oxohexanoate <-> 2 H+ + NADPH + Adipate in the cytosol. 6-Oxohexanoate:NADP oxidoreductase (EC 1.2.1.4), encoded by SGB_006__k141_37182_3 or SGB_006__k141_39141_5 or SGB_006__k141_42288_2.
Subsystem: nylon-6 oligomer degradation

- alpha-Ribazole + Adenosylcobinamide-GDP <-> H+ + GMP + Calomide in the cytosol. Adenosylcobalamin 5'-phosphate synthase (EC 2.7.8.26), encoded by SGB_006__k141_18017_2.
- Adenosylcobinamide-GDP + N1-(5-Phospho-alpha-D-ribosyl)-5-hydroxybenzimidazole -> H+ + GMP + Coalpha-[alpha-(5-hydroxybenzimidazolyl)]-Cobeta-adenosylcobamide 5'-phosphate in the cytosol. adenosylcobinamide-GDP ribazoletransferase (EC 2.7.8.26), encoded by SGB_006__k141_18017_2.
Subsystem: adenosylcobalamin biosynthesis from adenosylcobinamide-GDP I

- alpha-Ribazole + Adenosylcobinamide-GDP <-> H+ + GMP + Calomide in the cytosol. Adenosylcobalamin 5'-phosphate synthase (EC 2.7.8.26), encoded by SGB_006__k141_18017_2.
- Adenosylcobinamide-GDP + N1-(5-Phospho-alpha-D-ribosyl)-5-hydroxybenzimidazole -> H+ + GMP + Coalpha-[alpha-(5-hydroxybenzimidazolyl)]-Cobeta-adenosylcobamide 5'-phosphate in the cytosol. adenosylcobinamide-GDP ribazoletransferase (EC 2.7.8.26), encoded by SGB_006__k141_18017_2.
Subsystem: phenyl adenosylcobamide biosynthesis from adenosylcobinamide-GDP

- alpha-Ribazole + Adenosylcobinamide-GDP <-> H+ + GMP + Calomide in the cytosol. Adenosylcobalamin 5'-phosphate synthase (EC 2.7.8.26), encoded by SGB_006__k141_18017_2.
- Adenosylcobinamide-GDP + N1-(5-Phospho-alpha-D-ribosyl)-5-hydroxybenzimidazole -> H+ + GMP + Coalpha-[alpha-(5-hydroxybenzimidazolyl)]-Cobeta-adenosylcobamide 5'-phosphate in the cytosol. adenosylcobinamide-GDP ribazoletransferase (EC 2.7.8.26), encoded by SGB_006__k141_18017_2.
Subsystem: 4-methylphenyl adenosylcobamide biosynthesis from adenosylcobinamide-GDP

- alpha-Ribazole + Adenosylcobinamide-GDP <-> H+ + GMP + Calomide in the cytosol. Adenosylcobalamin 5'-phosphate synthase (EC 2.7.8.26), encoded by SGB_006__k141_18017_2.
- Adenosylcobinamide-GDP + N1-(5-Phospho-alpha-D-ribosyl)-5-hydroxybenzimidazole -> H+ + GMP + Coalpha-[alpha-(5-hydroxybenzimidazolyl)]-Cobeta-adenosylcobamide 5'-phosphate in the cytosol. adenosylcobinamide-GDP ribazoletransferase (EC 2.7.8.26), encoded by SGB_006__k141_18017_2.
Subsystem: adeninyl adenosylcobamide biosynthesis from adenosylcobinamide-GDP

- alpha-Ribazole + Adenosylcobinamide-GDP <-> H+ + GMP + Calomide in the cytosol. Adenosylcobalamin 5'-phosphate synthase (EC 2.7.8.26), encoded by SGB_006__k141_18017_2.
- Adenosylcobinamide-GDP + N1-(5-Phospho-alpha-D-ribosyl)-5-hydroxybenzimidazole -> H+ + GMP + Coalpha-[alpha-(5-hydroxybenzimidazolyl)]-Cobeta-adenosylcobamide 5'-phosphate in the cytosol. adenosylcobinamide-GDP ribazoletransferase (EC 2.7.8.26), encoded by SGB_006__k141_18017_2.
Subsystem: 2-methyladeninyl adenosylcobamide biosynthesis from adenosylcobinamide-GDP

- alpha-Ribazole + Adenosylcobinamide-GDP <-> H+ + GMP + Calomide in the cytosol. Adenosylcobalamin 5'-phosphate synthase (EC 2.7.8.26), encoded by SGB_006__k141_18017_2.
- Adenosylcobinamide-GDP + N1-(5-Phospho-alpha-D-ribosyl)-5-hydroxybenzimidazole -> H+ + GMP + Coalpha-[alpha-(5-hydroxybenzimidazolyl)]-Cobeta-adenosylcobamide 5'-phosphate in the cytosol. adenosylcobinamide-GDP ribazoletransferase (EC 2.7.8.26), encoded by SGB_006__k141_18017_2.
Subsystem: 5-methoxy-6-methylbenzimidazolyl adenosylcobamide biosynthesis from adenosylcobinamide-GDP

- alpha-Ribazole + Adenosylcobinamide-GDP <-> H+ + GMP + Calomide in the cytosol. Adenosylcobalamin 5'-phosphate synthase (EC 2.7.8.26), encoded by SGB_006__k141_18017_2.
- Adenosylcobinamide-GDP + N1-(5-Phospho-alpha-D-ribosyl)-5-hydroxybenzimidazole -> H+ + GMP + Coalpha-[alpha-(5-hydroxybenzimidazolyl)]-Cobeta-adenosylcobamide 5'-phosphate in the cytosol. adenosylcobinamide-GDP ribazoletransferase (EC 2.7.8.26), encoded by SGB_006__k141_18017_2.
Subsystem: 5-methoxybenzimidazolyl adenosylcobamide biosynthesis from adenosylcobinamide-GDP

- alpha-Ribazole + Adenosylcobinamide-GDP <-> H+ + GMP + Calomide in the cytosol. Adenosylcobalamin 5'-phosphate synthase (EC 2.7.8.26), encoded by SGB_006__k141_18017_2.
- Adenosylcobinamide-GDP + N1-(5-Phospho-alpha-D-ribosyl)-5-hydroxybenzimidazole -> H+ + GMP + Coalpha-[alpha-(5-hydroxybenzimidazolyl)]-Cobeta-adenosylcobamide 5'-phosphate in the cytosol. adenosylcobinamide-GDP ribazoletransferase (EC 2.7.8.26), encoded by SGB_006__k141_18017_2.
Subsystem: 5-methylbenzimidazolyl adenosylcobamide biosynthesis from adenosylcobinamide-GDP

- alpha-Ribazole + Adenosylcobinamide-GDP <-> H+ + GMP + Calomide in the cytosol. Adenosylcobalamin 5'-phosphate synthase (EC 2.7.8.26), encoded by SGB_006__k141_18017_2.
- Adenosylcobinamide-GDP + N1-(5-Phospho-alpha-D-ribosyl)-5-hydroxybenzimidazole -> H+ + GMP + Coalpha-[alpha-(5-hydroxybenzimidazolyl)]-Cobeta-adenosylcobamide 5'-phosphate in the cytosol. adenosylcobinamide-GDP ribazoletransferase (EC 2.7.8.26), encoded by SGB_006__k141_18017_2.
Subsystem: 5-hydroxybenzimidazolyl adenosylcobamide biosynthesis from adenosylcobinamide-GDP

- alpha-Ribazole + Adenosylcobinamide-GDP <-> H+ + GMP + Calomide in the cytosol. Adenosylcobalamin 5'-phosphate synthase (EC 2.7.8.26), encoded by SGB_006__k141_18017_2.
- Adenosylcobinamide-GDP + N1-(5-Phospho-alpha-D-ribosyl)-5-hydroxybenzimidazole -> H+ + GMP + Coalpha-[alpha-(5-hydroxybenzimidazolyl)]-Cobeta-adenosylcobamide 5'-phosphate in the cytosol. adenosylcobinamide-GDP ribazoletransferase (EC 2.7.8.26), encoded by SGB_006__k141_18017_2.
Subsystem: benzimidazolyl adenosylcobamide biosynthesis from adenosylcobinamide-GDP

- alpha-Ribazole + Adenosylcobinamide-GDP <-> H+ + GMP + Calomide in the cytosol. Adenosylcobalamin 5'-phosphate synthase (EC 2.7.8.26), encoded by SGB_006__k141_18017_2.
- Adenosylcobinamide-GDP + N1-(5-Phospho-alpha-D-ribosyl)-5-hydroxybenzimidazole -> H+ + GMP + Coalpha-[alpha-(5-hydroxybenzimidazolyl)]-Cobeta-adenosylcobamide 5'-phosphate in the cytosol. adenosylcobinamide-GDP ribazoletransferase (EC 2.7.8.26), encoded by SGB_006__k141_18017_2.
Subsystem: adenosylcobalamin biosynthesis from adenosylcobinamide-GDP II

- NAD + 4-Sulfobenzyl alcohol <-> H+ + NADH + 4-Sulfobenzaldehyde in the cytosol. 4-(hydroxymethyl)benzenesulfonate:NAD+ oxidoreductase (EC 1.1.1.257), encoded by SGB_006__k141_14579_1 or SGB_006__k141_42288_2.
- H2O + NAD + 4-Sulfobenzaldehyde <-> 2 H+ + NADH + 4-Sulfobenzoate in the cytosol. 4-formylbenzenesulfonate:NAD+ oxidoreductase (EC 1.2.1.62), encoded by SGB_006__k141_14579_1 or SGB_006__k141_42288_2.
Subsystem: 4-toluenesulfonate degradation I